One subsystem of AGORA2 Escherichia coli MP021561 2, a genome-scale metabolic model of Escherichia coli MP021561 2, version 2.01: 31 reactions and 28 genes.

1. Glucosyltransferase IV, reversible, EC 2.4.1.-
   phosphate + Sucrose ⇌ D-Fructose + D-Glucose 1-phosphate  (cytosol)
   Genes: WP_000810500.1
   MetaNetX MNXR79288

2. 3-deoxy-D-manno-octulosonic-acid 8-phosphate synthease, reversible, EC 2.5.1.55
   D-Arabinose 5-phosphate + H2O + Phosphoenolpyruvate ⇌ 3-Deoxy-D-manno-octulosonate 8-phosphate + phosphate  (cytosol)
   Genes: ECMP0215612_RS08870
   MetaNetX MNXR3176

3. 3-deoxy-manno-octulosonate-8-phosphatase, EC 3.1.3.45
   H2O + 3-Deoxy-D-manno-octulosonate 8-phosphate → 3-Deoxy-D-manno-2-octulosonate + phosphate  (cytosol)
   Genes: ECMP0215612_RS19760
   MetaNetX MNXR3175

4. 3-deoxy-manno-octulosonate cytidylyltransferase, EC 2.7.7.38
   CTP + 3-Deoxy-D-manno-2-octulosonate → CMP-3-deoxy-D-manno-octulosonate + Diphosphate  (cytosol)
   Genes: (WP_001752387.1 or ECMP0215612_RS07440) or (WP_000922446.1 or ECMP0215612_RS09715 or ECMP0215612_RS02835)
   MetaNetX MNXR69298

5. 3-deoxy-D-manno-octulosonic acid transferase, EC 2.4.99.13
   CMP-3-deoxy-D-manno-octulosonate + KDO-lipid IV(A) ⇌ CMP + H+ + KDO(2)-lipid IV(A)  (cytosol)
   MetaNetX MNXR3620

6. Endotoxin Synthesis (lauroyl transferase), EC 2.3.1.-
   Dodecanoyl-ACP (n-C12:0ACP) + KDO(2)-lipid IV(A) → acyl carrier protein + KDO(2)-lipid IV(A) with laurate  (cytosol)
   Genes: ECMP0215612_RS15115 or ECMP0215612_RS12040 or ECMP0215612_RS08130
   MetaNetX MNXR37169

7. Endotoxin Synthesis (myristoyl transferase), EC 2.3.1.-
   KDO(2)-lipid IV(A) with laurate + Myristoyl-ACP (n-C14:0ACP) → acyl carrier protein + KDO(2)-lipid (A)  (cytosol)
   MetaNetX MNXR26675

8. heptosyltransferase I (LPS core synthesis), EC 2.4.1.-
   ADP-L-glycero-D-manno-heptose + KDO(2)-lipid (A) → ADP + H+ + heptosyl-kdo2-lipidA  (cytosol)
   Genes: ECMP0215612_RS22035
   MetaNetX MNXR2941

9. heptosyltransferase II (LPS core synthesis), EC 2.4.1.-
   ADP-L-glycero-D-manno-heptose + heptosyl-kdo2-lipidA → ADP + H+ + heptosyl-heptosyl-kdo2-lipidA  (cytosol)
   Genes: ECMP0215612_RS22030
   MetaNetX MNXR2942

10. LPS heptose kinase I (LPS core synthesis), EC 2.7.1.166
   ATP + heptosyl-heptosyl-kdo2-lipidA → ADP + H+ + phospho-heptosyl-heptosyl-kdo2-lipidA  (cytosol)
   Genes: ECMP0215612_RS22070
   MetaNetX MNXR69227

11. heptosyltransferase III (LPS core synthesis), EC 2.4.1.-
   ADP-L-glycero-D-manno-heptose + phospho-heptosyl-heptosyl-kdo2-lipidA → ADP + H+ + heptosyl-phospho-heptosyl-heptosyl-kdo2-lipidA  (cytosol)
   Genes: ECMP0215612_RS22080
   MetaNetX MNXR83108

12. LPS heptose kinase II (LPS core synthesis), EC 2.7.1.167
   ATP + heptosyl-phospho-heptosyl-heptosyl-kdo2-lipidA → ADP + H+ + phospho-heptosyl-phospho-heptosyl-heptosyl-kdo2-lipidA  (cytosol)
   Genes: ECMP0215612_RS22055
   MetaNetX MNXR69228

13. 3-deoxy-D-manno-octulosonic acid transferase III (LPS core biosynthesis), EC 2.4.99.12
   CMP-3-deoxy-D-manno-octulosonate + phospho-heptosyl-phospho-heptosyl-heptosyl-kdo2-lipidA → CMP + H+ + kdo-phospho-heptosyl-phospho-heptosyl-heptosyl-kdo2-lipidA  (cytosol)
   MetaNetX MNXR69478

14. rhamnosyltransferase I (LPS core biosynthesis), EC 2.4.1.-
   dTDP-L-rhamnose + kdo-phospho-heptosyl-phospho-heptosyl-heptosyl-kdo2-lipidA → dTDP + H+ + inner core oligosaccharide lipid A (E coli)  (cytosol)
   MetaNetX MNXR94267

15. glucosyltransferase I (LPS core synthesis), EC 2.4.1.-
   inner core oligosaccharide lipid A (E coli) + UDPglucose → glucosyl-inner core oligosaccharide lipid A + H+ + UDP  (cytosol)
   Genes: ECMP0215612_RS22075
   MetaNetX MNXR94192

16. galactosyltransferase I (LPS core synthesis), EC 2.4.1.-
   glucosyl-inner core oligosaccharide lipid A + UDPglucose → galactosyl-glucosyl-inner core oligosaccharide lipid A + H+ + UDP  (cytosol)
   MetaNetX MNXR69104

17. glucosyltransferase II (LPS core synthesis), EC 2.4.1.-
   galactosyl-glucosyl-inner core oligosaccharide lipid A + UDPglucose → glucosyl-galactosyl-glucosyl-inner core oligosaccharide lipid A + H+ + UDP  (cytosol)
   MetaNetX MNXR69158

18. glucosyltransferase III (LPS core synthesis), EC 2.4.1.-
   glucosyl-galactosyl-glucosyl-inner core oligosaccharide lipid A + UDPglucose → glucosyl-glucosyl-galactosyl-glucosyl-inner core oligosaccharide lipid A + H+ + UDP  (cytosol)
   Genes: ECMP0215612_RS22050
   MetaNetX MNXR69159

19. heptosyltransferase IV (LPS core synthesis), EC 2.4.1.56
   ADP-L-glycero-D-manno-heptose + glucosyl-glucosyl-galactosyl-glucosyl-inner core oligosaccharide lipid A → ADP + core oligosaccharide lipid A + H+  (cytosol)
   MetaNetX MNXR83109

20. 3-deoxy-D-manno-octulosonic acid transferase, EC 2.4.99.12
   CMP-3-deoxy-D-manno-octulosonate + 2,3,23-Tetrakis(beta-hydroxymyristoyl)-D-glucosaminyl-1,6-beta-D-glucosamine 1,4-bisphosphate → CMP + H+ + KDO-lipid IV(A)  (cytosol)
   MetaNetX MNXR3619

21. sedoheptulose 7-phosphate isomerase (reversible), EC 5.3.1.-
   Sedoheptulose 7-phosphate ⇌ D-Glycero-D-manno-heptose 7-phosphate  (cytosol)
   MetaNetX MNXR19002

22. D-glycero-D-manno-heptose 7-phosphate kinase, EC 2.7.1.167, 2.7.7.70
   ATP + D-Glycero-D-manno-heptose 7-phosphate → ADP + D-Glycero-D-manno-heptose 1,7-bisphosphate + H+  (cytosol)
   MetaNetX MNXR58824

23. D-glycero-D-manno-heptose 1,7-bisphosphate phosphatase, EC 3.1.3.82, 3.1.3.83
   D-Glycero-D-manno-heptose 1,7-bisphosphate + H2O → D-Glycero-D-manno-heptose 1-phosphate + phosphate  (cytosol)
   Genes: ECMP0215612_RS02965
   MetaNetX MNXR2786

24. D-glycero-D-manno-hepose 1-phosphate adenyltransferase, EC 2.7.1.167, 2.7.7.70
   ATP + D-Glycero-D-manno-heptose 1-phosphate + H+ → ADP-D-glycero-D-manno-heptose + Diphosphate  (cytosol)
   MetaNetX MNXR74523

25. ADP-D-glycero-D-manno-heptose epimerase, EC 5.1.3.20
   ADP-D-glycero-D-manno-heptose → ADP-L-glycero-D-manno-heptose  (cytosol)
   Genes: ECMP0215612_RS22025
   MetaNetX MNXR74422

26. dTDP-4-dehydrorhamnose reductase, reversible, EC 1.1.1.133
   dTDP-4-dehydro-6-deoxy-L-mannose(2-) + H+ + NADPH ⇌ dTDP-L-rhamnose + NADP+  (cytosol)
   MetaNetX MNXR69950

27. UDP-3-O-acetylglucosamine deacetylase, EC 3.5.1.108
   H2O + UDP-3-O-(3-hydroxytetradecanoyl)-N-acetylglucosamine → Acetate + UDP-3-O-(3-hydroxytetradecanoyl)-D-glucosamine  (cytosol)
   Genes: ECMP0215612_RS02445 or WP_000595482.1
   MetaNetX MNXR56025

28. UDP-3-O-(3-hydroxymyristoyl)glucosamine acyltransferase, EC 2.3.1.191
   (R)-3-Hydroxytetradecanoyl-[acyl-carrier protein] + UDP-3-O-(3-hydroxytetradecanoyl)-D-glucosamine → acyl carrier protein + H+ + UDP-2,3-bis(3-hydroxytetradecanoyl)glucosamine  (cytosol)
   Genes: ECMP0215612_RS02855
   MetaNetX MNXR38093

29. Lipid A disaccaride synthase, EC 2.4.1.182
   2,3-Bis(3-hydroxytetradecanoyl)-beta-D-glucosaminyl 1-phosphate + UDP-2,3-bis(3-hydroxytetradecanoyl)glucosamine → H+ + Lipid A Disaccharide + UDP  (cytosol)
   Genes: WP_001752047.1 or ECMP0215612_RS02870
   MetaNetX MNXR55674

30. Tetraacyldisaccharide 4kinase, EC 2.7.1.130
   ATP + Lipid A Disaccharide → ADP + H+ + 2,3,23-Tetrakis(beta-hydroxymyristoyl)-D-glucosaminyl-1,6-beta-D-glucosamine 1,4-bisphosphate  (cytosol)
   Genes: WP_000570540.1 or ECMP0215612_RS07425
   MetaNetX MNXR5010

31. UDP-sugar hydrolase, EC 3.6.1.45
   H2O + UDP-2,3-bis(3-hydroxytetradecanoyl)glucosamine → 2 H+ + 2,3-Bis(3-hydroxytetradecanoyl)-beta-D-glucosaminyl 1-phosphate + UMP  (cytosol)
   Genes: ECMP0215612_RS05025
   MetaNetX MNXR5314

Subsystem: Lipopolysaccharide biosynthesis